One subsystem of No description (dengxiao01/model_contorl), a genome-scale metabolic model of Oryza sativa Japonica Group: 3 reactions and 6 genes.
The model file names no subsystems; reactions are grouped by the subsystem or pathway that their identifiers have in BiGG, VMH, KEGG or MetaCyc, so a group may be only a fragment of its pathway.

1. mnxr104886, EC 2.7.6.2
   H(+) + thiamine diphosphate + AMP <-> ATP + thiamine  (generic compartment 1)
   Genes: TPK1;Os01g0931400;LOC_Os01g70580;OSJNBa0052O12.42-1;P0506E04.20-1 or TPK2;Os01g0356500;LOC_Os01g25440;B1157F09.24;P0025H06.10 or TPK3;Os05g0367400;LOC_Os05g30454;OsJ_18271;OSJNBa0090H02.18

2. mnxr114031, EC 2.5.1.3
   4-amino-2-methyl-5-(diphosphooxymethyl)pyrimidine + 2 H(+) + 2-(2-carboxy-4-methylthiazol-5-yl)ethyl phosphate <-> diphosphate + CO2 + thiamine phosphate  (generic compartment 1)
   Genes: Os12g0192500;LOC_Os12g09000;OsJ_35490

3. mnxr153417, EC 2.2.1.7
   CO2 + 1-deoxy-D-xylulose 5-phosphate <-> H(+) + pyruvate + D-glyceraldehyde 3-phosphate  (generic compartment 1)
   Genes: CLA1;Os05g0408900;LOC_Os05g33840;OSJNBb0014K18.8;P0040B10.17 or Os07g0190000;LOC_Os07g09190;OsJ_23394;OSJNBb0002L09.31;OSJNBb0003E08.7

Subsystem: Thiamine metabolism